Biosynthesis of various plant secondary metabolites - Klebsiella pneumoniae subsp. pneumoniae KPNIH27
KEGG pathway kpz00999
Organism: Klebsiella pneumoniae subsp. pneumoniae KPNIH27 (Prokaryotes > Bacteria > Enterobacteria > Klebsiella)
Genes are placed on KEGG's reference pathway by orthology. The organism may not use every step.
Only part of this genome's gene assignments is listed here.
Class: Metabolism > Biosynthesis of other secondary metabolites

Reactions
cis-beta-D-Glucosyl-2-hydroxycinnamate => cis-2-Hydroxycinnamate. cis-beta-D-Glucosyl-2-hydroxycinnamate + H2O <=> cis-2-Hydroxycinnamate + D-Glucose (R04998, EC 3.2.1.21). Catalysed by beta-glucosidase: KPNIH27_17360.
